One subsystem of Lactobacillus casei strain P3 (Tjmoutinho/Lactobacillus), a genome-scale metabolic model of Lacticaseibacillus casei: 7 reactions and 6 genes.
The model file names no subsystems; reactions are grouped by the subsystem or pathway that their identifiers have in BiGG, VMH, KEGG or MetaCyc, so a group may be only a fragment of its pathway.

1. L-Tyrosine:2-oxoglutarate aminotransferase, EC 2.6.1.1, 2.6.1.5, 2.6.1.57
   2-Oxoglutarate + L-Tyrosine <-> L-Glutamate + p-hydroxyphenylpyruvate  (cytosol)
   Genes: (1582__SBML_DOThSBML_DOT__peg_._3077 or 1582__SBML_DOThSBML_DOT__peg_._580) or (1582__SBML_DOThSBML_DOT__peg_._1872 or 1582__SBML_DOThSBML_DOT__peg_._2117) or (1582__SBML_DOThSBML_DOT__peg_._1018 or 1582__SBML_DOThSBML_DOT__peg_._1029)

2. rxn03397_c, EC 2.1.1.201
   S-Adenosyl-L-methionine + 2-Octaprenyl-6-methoxy-1,4-benzoquinone -> S-Adenosyl-homocysteine + H+ + 2-Octaprenyl-3-methyl-6-methoxy-1,4-benzoquinone  (cytosol)

3. 2-Octaprenyl-3-methyl-6-methoxy-1,4-benzoquinone ,NADPH2:oxygen oxidoreductase, EC 1.14.13.-
   NADPH + O2 + H+ + 2-Octaprenyl-3-methyl-6-methoxy-1,4-benzoquinone -> H2O + NADP + 2-Octaprenyl-3-methyl-5-hydroxy-6-methoxy-1,4-benzoquinone  (cytosol)

4. 3-demethylubiquinone-9 3-o-methyltransferase, EC 2.1.1.64
   S-Adenosyl-L-methionine + 2-Octaprenyl-3-methyl-5-hydroxy-6-methoxy-1,4-benzoquinone -> S-Adenosyl-homocysteine + H+ + Ubiquinone-8  (cytosol)

5. S-adenosyl-L-methionine:3-(all-trans-octaprenyl)benzene-1,2-diol 2-O-methyltransferase, EC 2.1.1.222
   S-Adenosyl-L-methionine + 2-Octaprenyl-6-hydroxyphenol -> S-Adenosyl-homocysteine + H+ + 2-Octaprenyl-6-methoxyphenol  (cytosol)

6. all-trans-octaprenyl-diphosphate:4-hydroxybenzoate 3-octaprenyltransferase, EC 2.5.1.-, 2.5.1.39
   4-Hydroxybenzoate + Farnesylfarnesylgeraniol -> PPi + H+ + 3-Octaprenyl-4-hydroxybenzoate  (cytosol)

7. 3-octaprenyl-4-hydroxybenzoate carboxy-lyase, EC 4.1.1.-
   H+ + 3-Octaprenyl-4-hydroxybenzoate -> CO2 + 2-Octaprenylphenol  (cytosol)

Subsystem: Ubiquinone and other terpenoid-quinone biosynthesis